40520.0 (lanl/friendlyNets): Phenylalanine, tyrosine and tryptophan biosynthesis
Organism: Blautia obeum
21 reactions and 21 genes.
The model file names no subsystems; reactions are grouped by the subsystem or pathway that their identifiers have in BiGG, VMH, KEGG or MetaCyc, so a group may be only a fragment of its pathway.

1. ATP:shikimate 3-phosphotransferase, EC 2.7.1.71
   Shikimate + ATP => 3-phosphoshikimate + ADP + H+  (cytosol)
   Genes: WP_022381300.1 or WP_022381135.1 or WP_055060215.1

2. Phosphoenolpyruvate:3-phosphoshikimate 5-O-(1-carboxyvinyl)-transferase, EC 2.5.1.19
   Phosphoenolpyruvate + 3-phosphoshikimate <=> Phosphate + 5-O--1-Carboxyvinyl-3-phosphoshikimate  (cytosol)
   Genes: WP_055059425.1

3. 5-O-(1-Carboxyvinyl)-3-phosphoshikimate phosphate-lyase (chorismate-forming), EC 4.2.3.5
   5-O--1-Carboxyvinyl-3-phosphoshikimate => Phosphate + Chorismate  (cytosol)
   Genes: WP_008704750.1

4. Chorismate pyruvate-lyase (amino-accepting), EC 4.1.3.27
   Chorismate + L-Glutamine => Anthranilate + Pyruvate + L-Glutamate + H+  (cytosol)
   Genes: WP_055058793.1 and WP_022381370.1

5. N-(5-Phospho-D-ribosyl)anthranilate:pyrophosphate phosphoribosyl-transferase, EC 2.4.2.18
   Anthranilate + PRPP => PPi + H+ + N-5-phosphoribosyl-anthranilate  (cytosol)
   Genes: WP_055058794.1

6. N-(5-Phospho-beta-D-ribosyl)anthranilate ketol-isomerase, EC 5.3.1.24
   N-5-phosphoribosyl-anthranilate <=> 1-(2-carboxyphenylamino)-1-deoxyribulose 5-phosphate  (cytosol)
   Genes: WP_055058795.1

7. 1-(2-Carboxyphenylamino)-1-deoxy-D-ribulose-5-phosphate carboxy-lyase(cyclizing), EC 4.1.1.48
   H+ + 1-(2-carboxyphenylamino)-1-deoxyribulose 5-phosphate => H2O + CO2 + Indoleglycerol phosphate  (cytosol)
   Genes: WP_081019011.1

8. (1S,2R)-1-C-(indol-3-yl)glycerol 3-phosphate D-glyceraldehyde-3-phosphate-lyase, EC 4.1.2.8, 4.2.1.20
   Indoleglycerol phosphate <=> Glyceraldehyde3-phosphate + indol  (cytosol)
   Genes: WP_055058796.1 and WP_022381375.1

9. L-serine hydro-lyase (adding indole; L-tryptophan-forming), EC 4.2.1.122, 4.2.1.20
   L-Serine + indol => L-Tryptophan + H2O  (cytosol)
   Genes: WP_055058796.1 and WP_022381375.1

10. Chorismate pyruvatemutase, EC 5.4.99.5
   Chorismate => Prephenate  (cytosol)
   Genes: WP_022381135.1 or WP_008707620.1 or WP_008707620.1

11. Prephenate:NAD+ oxidoreductase(decarboxylating), EC 1.3.1.12
   Prephenate + NAD => p-hydroxyphenylpyruvate + NADH + CO2  (cytosol)
   Genes: WP_025576901.1 or WP_055059425.1

12. Prephenate:NADP+ oxidoreductase(decarboxylating), EC 1.3.1.13
   NADP + Prephenate => NADPH + CO2 + p-hydroxyphenylpyruvate  (cytosol)
   Genes: WP_025576901.1

13. prephenate hydro-lyase (decarboxylating; phenylpyruvate-forming), EC 4.2.1.51, 4.2.1.91
   H+ + Prephenate => Phenylpyruvate + H2O + CO2  (cytosol)
   Genes: WP_022381135.1 or WP_008707620.1 or WP_008707620.1

14. chorismate pyruvate-lyase (amino-accepting; anthranilate-forming), EC 4.1.3.27
   NH3 + Chorismate => H2O + Pyruvate + H+ + Anthranilate  (cytosol)
   Genes: WP_055058793.1 and WP_022381370.1

15. Shikimate:NADP+ 3-oxidoreductase, EC 1.1.1.25, 1.1.1.282
   NADP + Shikimate <=> 3-Dehydroshikimate + NADPH + H+  (cytosol)
   Genes: WP_055059545.1 or WP_055059464.1 or WP_022381143.1

16. shikimate:NAD+ 3-oxidoreductase, EC 1.1.1.-, 1.1.1.282
   NAD + Shikimate <=> NADH + H+ + 3-Dehydroshikimate  (cytosol)
   Genes: WP_055059545.1 or WP_055059464.1 or WP_022381143.1

17. L-quinate:NAD+ 3-oxidoreductase, EC 1.1.1.24, 1.1.1.282
   Quinate + NAD <=> NADH + H+ + 5-Dehydroquinate  (cytosol)
   Genes: WP_055059545.1 or WP_055059464.1 or WP_022381143.1

18. 3-Dehydroquinate hydro-lyase, EC 4.2.1.10
   5-Dehydroquinate => H2O + 3-Dehydroshikimate  (cytosol)
   Genes: WP_055059406.1

19. L-quinate:NADP+ 3-oxidoreductase, EC 1.1.1.282
   NADP + Quinate <=> NADPH + H+ + 5-Dehydroquinate  (cytosol)
   Genes: WP_055059545.1 or WP_055059464.1 or WP_022381143.1

20. Phosphoenolpyruvate:D-erythrose-4-phosphate C-(1-carboxyvinyl)transferase (phosphate hydrolysing, 2-carboxy-2-oxoethyl-forming), EC 2.5.1.54, 4.1.2.15
   H2O + Phosphoenolpyruvate + D-Erythrose4-phosphate => Phosphate + DAHP  (cytosol)
   Genes: WP_025577295.1 or WP_055059917.1

21. 2-Dehydro-3-deoxy-D-arabino-heptonate 7-phosphate phosphate-lyase (cyclyzing), EC 4.2.3.4
   DAHP => 5-Dehydroquinate + Phosphate  (cytosol)
   Genes: WP_055059753.1

Genes: WP_055058796.1, WP_022381375.1, WP_022381300.1, WP_022381135.1, WP_055060215.1, WP_025576901.1, WP_055059425.1, WP_055059753.1, WP_055058793.1, WP_022381370.1, WP_008707620.1, WP_055059545.1, WP_055059464.1, WP_022381143.1, WP_008704750.1, WP_055058795.1, WP_055058794.1, WP_055059406.1, WP_025577295.1, WP_055059917.1, WP_081019011.1